Path2Models BMID000000142396: Nitrotoluene degradation
Organism: Mycobacterium tuberculosis UT205
2 reactions and 4 genes.
The model assigns no subsystems; reactions are grouped by the KEGG pathway of their KEGG reaction, so a group may be only a fragment of its pathway. Arrows are two-way because the pipeline did not curate directions.

1. acetyl-CoA:2,4-diamino-6-nitrotoluene N-acetyltransferase, EC 2.3.1.5
   acetyl-CoA(4-) + 2,4-Diamino-6-nitrotoluene ⇌ 4-Acetamido-2-amino-6-nitrotoluene + CoA  (intracellular)
   Genes: UDA_3566c

2. R08034, EC 1.12.7.2, 1.12.99.6, 1.2.7.1, 1.2.7.4, 1.2.99.2, 2.1.1.245
   2,4-Diamino-6-nitrotoluene ⇌ 2,4-Diamino-6-hydroxylaminotoluene  (intracellular)
   Genes: UDA_0373c or UDA_0374c or UDA_0375c

Genes: UDA_3566c, UDA_0373c, UDA_0374c, UDA_0375c